One subsystem of SRR9220557.asm1 (Gibbons-Lab/2021_microbiome_course_data), a genome-scale metabolic model of an organism or community that the file does not name: 12 reactions and 14 genes.
The model file names no subsystems; reactions are grouped by the subsystem or pathway that their identifiers have in BiGG, VMH, KEGG or MetaCyc, so a group may be only a fragment of its pathway.

reaction | equation | compartment | EC | gene rule | PMID
L-arginine transport via ABC system | L-Arginine [extracellular space] + ATP [cytosol] + H2O [cytosol] => ADP [cytosol] + L-Arginine [cytosol] + H+ [cytosol] + Phosphate [cytosol] | several | 3.6.3.21 | k141_14_267 or k141_14_268 or k141_14_33 or k141_14_388 or (k141_14_267 and k141_14_268) or (k141_14_265 and k141_14_267 and k141_14_268) | -
L-asparagine transport via ABC system | L-Asparagine [extracellular space] + ATP [cytosol] + H2O [cytosol] => ADP [cytosol] + L-Asparagine [cytosol] + H+ [cytosol] + Phosphate [cytosol] | several | - | k141_14_267 or k141_14_268 or k141_14_33 or k141_14_388 | -
Glycine transport via ABC system | ATP [cytosol] + Glycine [extracellular space] + H2O [cytosol] => ADP [cytosol] + Glycine [cytosol] + H+ [cytosol] + Phosphate [cytosol] | several | - | k141_14_267 or k141_14_268 or k141_14_33 or k141_14_388 | -
L-lysine transport via ABC system | ATP [cytosol] + H2O [cytosol] + L-Lysine [extracellular space] => ADP [cytosol] + H+ [cytosol] + L-Lysine [cytosol] + Phosphate [cytosol] | several | 3.6.3.21 | k141_14_267 or k141_14_268 or k141_14_33 or k141_14_359 or k141_14_388 | -
NAabc | ATP [cytosol] + H2O [cytosol] + Sodium [extracellular space] => ADP [cytosol] + H+ [cytosol] + Sodium [cytosol] + Phosphate [cytosol] | several | - | k141_13_292 or k141_13_299 | -
NO3abc | ATP [cytosol] + H2O [cytosol] + Nitrate [extracellular space] => ADP [cytosol] + H+ [cytosol] + Nitrate [cytosol] + Phosphate [cytosol] | several | - | k141_13_409 | -
PHEabc | ATP [cytosol] + H2O [cytosol] + L-Phenylalanine [extracellular space] => ADP [cytosol] + H+ [cytosol] + L-Phenylalanine [cytosol] + Phosphate [cytosol] | several | - | k141_14_267 or k141_14_268 or k141_14_33 or k141_14_388 | -
Raffinose transport via ABC system (import) | ATP [cytosol] + H2O [cytosol] + Raffinose [extracellular space] => ADP [cytosol] + H+ [cytosol] + Phosphate [cytosol] + Raffinose [cytosol] | several | - | k141_1_31 | -
L-serine transport via ABC system | ATP [cytosol] + H2O [cytosol] + L-Serine [extracellular space] => ADP [cytosol] + H+ [cytosol] + Phosphate [cytosol] + L-Serine [cytosol] | several | - | k141_14_267 or k141_14_268 or k141_14_33 or k141_14_388 | -
L-threonine transport via ABC system | ATP [cytosol] + H2O [cytosol] + L-Threonine [extracellular space] => ADP [cytosol] + H+ [cytosol] + Phosphate [cytosol] + L-Threonine [cytosol] | several | - | k141_14_267 or k141_14_268 or k141_14_33 or k141_14_388 or (k141_14_411 and k141_14_412 and k141_14_413 and k141_14_414) | -
TRPabc | ATP [cytosol] + H2O [cytosol] + L-Tryptophan [extracellular space] => ADP [cytosol] + H+ [cytosol] + Phosphate [cytosol] + L-Tryptophan [cytosol] | several | - | k141_14_267 or k141_14_268 or k141_14_33 or k141_14_388 | -
TYRabc | ATP [cytosol] + H2O [cytosol] + L-Tyrosine [extracellular space] => ADP [cytosol] + H+ [cytosol] + Phosphate [cytosol] + L-Tyrosine [cytosol] | several | - | k141_14_267 or k141_14_268 or k141_14_33 or k141_14_388 | -

Subsystem: ATP-driven transport